One subsystem of ptrich_4.1 (samseaver/Biochem_Informed_Mechanistic_Gradient_Opt), a genome-scale metabolic model of an organism or community that the file does not name: 4 reactions and 5 genes.
The model file names no subsystems; reactions are grouped by the subsystem or pathway that their identifiers have in BiGG, VMH, KEGG or MetaCyc, so a group may be only a fragment of its pathway.

1. (S)-Malate:NADP+ oxidoreductase(oxaloacetate-decarboxylating), EC 1.1.1.40
   NADP + L-Malate <-> NADPH + CO2 + Pyruvate  (stroma)
   Genes: Potri.003G049300 or Potri.001G189700

2. ATP:pyruvate,orthophosphate phosphotransferase, EC 2.7.9.1
   ATP + Phosphate + Pyruvate -> PPi + AMP + Phosphoenolpyruvate + 2 H+  (stroma)
   Genes: Potri.010G027800

3. (S)-Malate:NADP+ oxidoreductase, EC 1.1.1.299, 1.1.1.82
   NADP + L-Malate <-> NADPH + Oxaloacetate + H+  (stroma)
   Genes: Potri.008G031700

4. L-Malate glyoxylate-lyase (CoA-acetylating), EC 2.3.3.9, 4.1.3.2
   H2O + Acetyl-CoA + Glyoxalate -> CoA + H+ + L-Malate  (cytosol)
   Genes: Potri.015G092000

Subsystem: Pyruvate metabolism